Threonine and Lysine Metabolism in an organism or community that the file does not name
Subsystem of C_difficile (behzadk/ParaGEM), a genome-scale metabolic model of an organism or community that the file does not name. It holds 14 reactions and 21 genes.
The model file names no subsystems; reactions are grouped by the subsystem or pathway that their identifiers have in BiGG, VMH, KEGG or MetaCyc, so a group may be only a fragment of its pathway.

1. Aspartate kinase (ASPK), EC 2.7.2.4
   L-Aspartate + ATP <-> 4-Phospho-L-aspartate + ADP  (cytosol)
   Genes: CAJ68180_1 or CAJ68939_1

2. Aspartate-semialdehyde dehydrogenase (ASAD), EC 1.2.1.11
   L-Aspartate 4-semialdehyde + NADP+ + Phosphate <-> 4-Phospho-L-aspartate + H+ + NADPH  (cytosol)
   Genes: CAJ70122_1

3. L-allo-threonine dehydrogenase (ATHRDHr), EC 1.1.1.381
   L-Allo-threonine + NADP+ <-> L-2-Amino-3-oxobutanoate + H+ + NADPH  (cytosol)
   Genes: CAJ67524_1

4. Homoserine dehydrogenase (NADPH) (HSDy), EC 1.1.1.3
   L-Homoserine + NADP+ <-> L-Aspartate 4-semialdehyde + H+ + NADPH  (cytosol)
   Genes: CAJ68444_1

5. Dihydrodipicolinate synthase (DHDPS)
   L-Aspartate 4-semialdehyde + Pyruvate -> 2,3-Dihydrodipicolinate + H+ + 2 H2O  (cytosol)
   Genes: CAJ70121_1 or CAJ70534_1

6. Dihydrodipicolinate reductase (NADPH) (DHDPRy), EC 1.3.1.26
   2,3-Dihydrodipicolinate + H+ + NADPH -> NADP+ + 2,3,4,5-Tetrahydrodipicolinate  (cytosol)
   Genes: CAJ70124_1

7. Tetrahydrodipicolinate succinylase (THDPS), EC 2.3.1.117
   H2O + Succinyl-CoA + 2,3,4,5-Tetrahydrodipicolinate -> CoA + N-Succinyl-2-L-amino-6-oxoheptanedioate  (cytosol)
   Genes: CAJ70125_1

8. Succinyldiaminopimelate transaminase (SDPTA), EC 2.6.1.17
   2-Oxoglutarate + N-Succinyl-LL-2,6-diaminoheptanedioate <-> L-Glutamate + N-Succinyl-2-L-amino-6-oxoheptanedioate  (cytosol)
   Genes: CAJ68916_1

9. Homoserine kinase (HSK), EC 2.7.1.39
   ATP + L-Homoserine -> ADP + H+ + O-Phospho-L-homoserine  (cytosol)
   Genes: CAJ69004_2

10. Threonine synthase (THRS), EC 4.2.3.1
   H2O + O-Phospho-L-homoserine -> Phosphate + L-Threonine  (cytosol)
   Genes: CAJ67270_1 or CAJ69003_1

11. Succinyl-diaminopimelate desuccinylase (SDPDS), EC 3.5.1.18
   H2O + N-Succinyl-LL-2,6-diaminoheptanedioate -> LL-2,6-Diaminoheptanedioate + Succinate  (cytosol)
   Genes: CAJ67125_1 or CAJ68847_2 or CAJ69710_1 or CAJ69994_1

12. Diaminopimelate epimerase (DAPE), EC 5.1.1.7
   LL-2,6-Diaminoheptanedioate <-> Meso-2,6-Diaminoheptanedioate  (cytosol)
   Genes: CAJ69480_1

13. Diaminopimelate decarboxylase (DAPDC), EC 4.1.1.20
   Meso-2,6-Diaminoheptanedioate + H+ -> CO2 + L-Lysine  (cytosol)
   Genes: CAJ68678_1 or CAJ68938_1

14. Lysine decarboxylase (LYSDC), EC 4.1.1.18
   H+ + L-Lysine -> 1,5-Diaminopentane + CO2  (cytosol)
   Genes: CAJ67721_1

Genes: CAJ70122_1, CAJ68180_1, CAJ68939_1, CAJ67524_1, CAJ68678_1, CAJ68938_1, CAJ69480_1, CAJ70124_1, CAJ70121_1, CAJ70534_1, CAJ68444_1, CAJ69004_2, CAJ67721_1, CAJ67125_1, CAJ68847_2, CAJ69710_1, CAJ69994_1, CAJ68916_1, CAJ70125_1, CAJ67270_1, CAJ69003_1